Cardiolipin Biosynthesis CL(15:0/18:2(9Z,11Z)/i-22:0/24:0) (SMP0662535)

Organism: Rattus norvegicus
Category: Metabolite Pathway / Metabolic
Propagated by homology from SMP0222019

Description
Cardiolipin (CL) is an important component of the inner mitochondrial membrane where it constitutes about 20% of the total lipid composition. It is essential for the optimal function of numerous enzymes that are involved in mitochondrial energy metabolism (Wikipedia). Cardiolipin biosynthesis occurs mainly in the mitochondria, but there also exists an alternative synthesis route for CDP-diacylglycerol that takes place in the endoplasmic reticulum. This second route may supplement this pathway. All membrane-localized enzymes are coloured dark green in the image. First, dihydroxyacetone phosphate (or glycerone phosphate) from glycolysis is used by the cytosolic enzyme glycerol-3-phosphate dehydrogenase [NAD(+)] to synthesize sn-glycerol 3-phosphate. Second, the mitochondrial outer membrane enzyme glycerol-3-phosphate acyltransferase esterifies an acyl-group to the sn-1 position of sn-glycerol 3-phosphate to form 1-acyl-sn-glycerol 3-phosphate (lysophosphatidic acid or LPA). Third, the enzyme 1-acyl-sn-glycerol-3-phosphate acyltransferase converts LPA into phosphatidic acid (PA or 1,2-diacyl-sn-glycerol 3-phosphate) by esterifying an acyl-group to the sn-2 position of the glycerol backbone. PA is then transferred to the inner mitochondrial membrane to continue cardiolipin synthesis. Fourth, magnesium-dependent phosphatidate cytidylyltransferase catalyzes the conversion of PA into CDP-diacylglycerol. Fifth, CDP-diacylglycerol--glycerol-3-phosphate 3-phosphatidyltransferase synthesizes phosphatidylglycerophosphate (PGP). Sixth, phosphatidylglycerophosphatase and protein-tyrosine phosphatase dephosphorylates PGP to form phosphatidylglycerol (PG). Last, cardiolipin synthase catalyzes the synthesis of cardiolipin by transferring a phosphatidyl group from a second CDP-diacylglycerol to PG. It requires a divalent metal cation cofactor.

References
PMID 15057822, PMID 22673903, PMID 15489334, PMID 15632090